iYL1228 strain model KP6973: Purine and Pyrimidine Biosynthesis
Organism: Klebsiella pneumoniae strain KP6973
24 reactions and 22 genes.

reaction | equation | compartment | EC | gene rule | PMID
AIRC3: Phosphoribosylaminoimidazole carboxylase (mutase rxn) | 5-amino-1-(5-phospho-D-ribosyl)imidazole-4-carboxylate ⇌ 5-phosphoribosyl-5-carboxyaminoimidazole | cytosol | 5.4.99.18 | purE [KPN_00478] | -
ASPCT: Aspartate carbamoyltransferase | L-Aspartate + Carbamoyl phosphate → N-Carbamoyl-L-aspartate + H+ + Phosphate | cytosol | 2.1.3.2 | pyrB [KPN_04657] and pyrI [KPN_04656] | -
DHORTS: Dihydroorotase | (S)-Dihydroorotate + H2O ⇌ N-Carbamoyl-L-aspartate + H+ | cytosol | 3.5.2.3 | pyrC [KPN_01074] | -
CTPS2: CTP synthase (glutamine) | ATP C10H12N5O13P3 + L-Glutamine + H2O + UTP C9H11N2O15P3 → ADP C10H12N5O10P2 + CTP C9H12N3O14P3 + L-Glutamate + 2 H+ + Phosphate | cytosol | 6.3.4.2 | pyrG [KPN_03124] | -
DHORD2: Dihydoorotic acid dehydrogenase (quinone8) | (S)-Dihydroorotate + Ubiquinone-8 → Orotate C5H3N2O4 + Ubiquinol-8 | cytosol | - | pyrD [KPN_00974] | -
ORPT: Orotate phosphoribosyltransferase | Orotidine 5'-phosphate + Diphosphate ⇌ Orotate C5H3N2O4 + 5-Phospho-alpha-D-ribose 1-diphosphate | cytosol | 2.4.2.10 | pyrE [KPN_03983] | -
GLUPRT: Glutamine phosphoribosyldiphosphate amidotransferase | L-Glutamine + H2O + 5-Phospho-alpha-D-ribose 1-diphosphate → L-Glutamate + Diphosphate + 5-Phospho-beta-D-ribosylamine | cytosol | 2.4.2.14 | purF [KPN_02702] | -
PRAGSr: Phosphoribosylglycinamide synthase | ATP C10H12N5O13P3 + Glycine + 5-Phospho-beta-D-ribosylamine ⇌ ADP C10H12N5O10P2 + N1-(5-Phospho-D-ribosyl)glycinamide + H+ + Phosphate | cytosol | 6.3.4.13 | purD [KPN_04387] | -
GARFT: Phosphoribosylglycinamide formyltransferase | 10-Formyltetrahydrofolate + N1-(5-Phospho-D-ribosyl)glycinamide ⇌ N2-Formyl-N1-(5-phospho-D-ribosyl)glycinamide + H+ + 5,6,7,8-Tetrahydrofolate | cytosol | 2.1.2.2 | purN [KPN_02825] | -
PRFGS: Phosphoribosylformylglycinamidine synthase | ATP C10H12N5O13P3 + N2-Formyl-N1-(5-phospho-D-ribosyl)glycinamide + L-Glutamine + H2O → ADP C10H12N5O10P2 + 2-(Formamido)-N1-(5-phospho-D-ribosyl)acetamidine + L-Glutamate + H+ + Phosphate | cytosol | 6.3.5.3 | purL [KPN_02882] | -
PRAIS: Phosphoribosylaminoimidazole synthase | ATP C10H12N5O13P3 + 2-(Formamido)-N1-(5-phospho-D-ribosyl)acetamidine → ADP C10H12N5O10P2 + 5-amino-1-(5-phospho-D-ribosyl)imidazole + 2 H+ + Phosphate | cytosol | 6.3.3.1 | purM [KPN_02824] | -
AIRC2: Phosphoribosylaminoimidazole carboxylase | 5-amino-1-(5-phospho-D-ribosyl)imidazole + ATP C10H12N5O13P3 + Bicarbonate → 5-phosphoribosyl-5-carboxyaminoimidazole + ADP C10H12N5O10P2 + H+ + Phosphate | cytosol | 6.3.4.18 | purK [KPN_00477] | -
AICART: Phosphoribosylaminoimidazolecarboxamide formyltransferase | 10-Formyltetrahydrofolate + 5-Amino-1-(5-Phospho-D-ribosyl)imidazole-4-carboxamide ⇌ 5-Formamido-1-(5-phospho-D-ribosyl)imidazole-4-carboxamide + 5,6,7,8-Tetrahydrofolate | cytosol | 2.1.2.3 | purH [KPN_04388] | -
IMPC: IMP cyclohydrolase | H2O + IMP C10H11N4O8P ⇌ 5-Formamido-1-(5-phospho-D-ribosyl)imidazole-4-carboxamide | cytosol | 2.1.2.3, 3.5.4.10 | purH [KPN_04388] | -
GART: GAR transformylase-T | ATP C10H12N5O13P3 + Formate + N1-(5-Phospho-D-ribosyl)glycinamide → ADP C10H12N5O10P2 + N2-Formyl-N1-(5-phospho-D-ribosyl)glycinamide + H+ + Phosphate | cytosol | 2.1.2, 2.1.2.- | purT [KPN_02364] | -
DHORD5: Dihydroorotic acid (menaquinone-8) | (S)-Dihydroorotate + Menaquinone 8 → Menaquinol 8 + Orotate C5H3N2O4 | cytosol | - | pyrD [KPN_00974] | -
OMPDC: Orotidine-5'-phosphate decarboxylase | H+ + Orotidine 5'-phosphate → CO2 + UMP C9H11N2O9P | cytosol | 4.1.1.23 | pyrF [KPN_01277] | -
PRASCSi: Phosphoribosylaminoimidazolesuccinocarboxamide synthase | 5-amino-1-(5-phospho-D-ribosyl)imidazole-4-carboxylate + L-Aspartate + ATP C10H12N5O13P3 ⇌ (S)-2-[5-Amino-1-(5-phospho-D-ribosyl)imidazole-4-carboxamido]succinate + ADP C10H12N5O10P2 + H+ + Phosphate | cytosol | 6.3.2.6 | purC [KPN_02810] | -
ADSL2r: Adenylosuccinate lyase | (S)-2-[5-Amino-1-(5-phospho-D-ribosyl)imidazole-4-carboxamido]succinate ⇌ 5-Amino-1-(5-Phospho-D-ribosyl)imidazole-4-carboxamide + Fumarate | cytosol | 4.3.2.2 | purB [KPN_01139] | -
ADSL1r: Adenylsuccinate lyase | N6-(1,2-Dicarboxyethyl)-AMP ⇌ AMP C10H12N5O7P + Fumarate | cytosol | 4.3.2.2 | purB [KPN_01139] | -
ADSS: Adenylosuccinate synthase | L-Aspartate + GTP C10H12N5O14P3 + IMP C10H11N4O8P → N6-(1,2-Dicarboxyethyl)-AMP + GDP C10H12N5O11P2 + 2 H+ + Phosphate | cytosol | 6.3.4.4 | purA [KPN_04576] | -
GMPR: GMP reductase | GMP C10H12N5O8P + 2 H+ + Nicotinamide adenine dinucleotide phosphate - reduced → IMP C10H11N4O8P + Nicotinamide adenine dinucleotide phosphate + Ammonium | cytosol | 1.7.1.7 | guaC [KPN_00107] | -
IMPD: IMP dehydrogenase | H2O + IMP C10H11N4O8P + Nicotinamide adenine dinucleotide → H+ + Nicotinamide adenine dinucleotide - reduced + Xanthosine 5'-phosphate | cytosol | 1.1.1.205 | guaB [KPN_02834] | -
GMPS2: GMP synthase | ATP C10H12N5O13P3 + L-Glutamine + H2O + Xanthosine 5'-phosphate → AMP C10H12N5O7P + L-Glutamate + GMP C10H12N5O8P + 2 H+ + Diphosphate | cytosol | 6.3.5.2 | guaA [KPN_02833] | -